sucrose degradation VII (sucrose 3-dehydrogenase) in Acutalibacter muris
Subsystem of KB18 (AGStecher/OMM12-Resource), a genome-scale metabolic model of Acutalibacter muris. It holds 3 reactions.

1. ATP:D-fructose 6-phosphotransferase (rxn00547_c0), EC 2.7.1.4
   ATP + D-Fructose -> H+ + ADP + D-fructose-6-phosphate  (cytosol)

2. ATP:D-fructose 6-phosphotransferase (rxn15081_c0), EC 2.7.1.4
   ATP + D-Fructose -> H+ + ADP + 6-O-phosphonato-beta-D-fructofuranose  (cytosol)

3. ATP:D-fructose 6-phosphotransferase (rxn15435_c0), EC 2.7.1.4
   ATP + FRUCTOSE -> H+ + ADP + 6-O-phosphonato-beta-D-fructofuranose  (cytosol)